Lreu_ca_gp (Lactobacillus_reuteri_MM41A_GEM): Glycine, serine, alanine, and threonine metabolism
Organism: Limosilactobacillus reuteri
3 reactions and 1 gene.
The model file names no subsystems; reactions are grouped by the subsystem or pathway that their identifiers have in BiGG, VMH, KEGG or MetaCyc, so a group may be only a fragment of its pathway.

1. HSDx, EC 1.1.1.3
   L-Homoserine + Nicotinamide adenine dinucleotide <-> L-Aspartate 4-semialdehyde + H+ + Nicotinamide adenine dinucleotide - reduced  (cytosol)

2. L-allo-Threonine Aldolase, EC 4.1.2.5
   L-Allo-threonine -> Acetaldehyde + Glycine  (cytosol)
   Genes: G_MBLCLPDI_00504

3. Threonine aldolase, EC 4.1.2.5
   L-Threonine -> Acetaldehyde + Glycine  (cytosol)
   Genes: G_MBLCLPDI_00504